# Cardiolipin Biosynthesis CL(i-12:0/a-17:0/i-24:0/i-13:0) (SMP0050403, PW051311)

Organism: Homo sapiens
Category: Disease

## Description
Cardiolipin (CL) is an important component of the inner mitochondrial membrane where it constitutes about 20% of the total lipid composition. It is essential for the optimal function of numerous enzymes that are involved in mitochondrial energy metabolism. (Wikipedia) Cardiolipin biosynthesis occurs mainly in the mitochondria, but there also exists an alternative synthesis route for CDP-diacylglycerol that takes place in the endoplasmic reticulum. This second route may supplement this pathway. All membrane-localized enzymes are coloured dark green in the image. First, dihydroxyacetone phosphate (or glycerone phosphate) from glycolysis is used by the cytosolic enzyme glycerol-3-phosphate dehydrogenase [NAD(+)] to synthesize sn-glycerol 3-phosphate. Second, the mitochondrial outer membrane enzyme glycerol-3-phosphate acyltransferase esterifies an acyl-group to the sn-1 position of sn-glycerol 3-phosphate to form 1-acyl-sn-glycerol 3-phosphate (lysophosphatidic acid or LPA). Third, the enzyme 1-acyl-sn-glycerol-3-phosphate acyltransferase converts LPA into phosphatidic acid (PA or 1,2-diacyl-sn-glycerol 3-phosphate) by esterifying an acyl-group to the sn-2 position of the glycerol backbone. PA is then transferred to the inner mitochondrial membrane to continue cardiolipin synthesis. Fourth, magnesium-dependent phosphatidate cytidylyltransferase catalyzes the conversion of PA into CDP-diacylglycerol. Fifth, CDP-diacylglycerol--glycerol-3-phosphate 3-phosphatidyltransferase synthesizes phosphatidylglycerophosphate (PGP). Sixth, phosphatidylglycerophosphatase and protein-tyrosine phosphatase dephosphorylates PGP to form phosphatidylglycerol (PG). Last, cardiolipin synthase catalyzes the synthesis of cardiolipin by transferring a phosphatidyl group from a second CDP-diacylglycerol to PG. It requires a divalent metal cation cofactor. Newly synthesized cardiolipins undergo remodeling, a process carried out by the enzyme tafazzin. A mutated tafazzin gene disrupts this post-synthetic remodeling and causes Barth syndrome (BTHS), an X-linked human disease (PMID: 16973164). BTHS patients seem to lack acyl specificity and consequently, many potential cardiolipin species can exist (PMID: 16226238).

## Proteins
Phosphatidate cytidylyltransferase 2 (CDS2, O95674); Cardiolipin synthase (CRLS1, Q9UJA2); CDP-diacylglycerol--glycerol-3-phosphate 3-phosphatidyltransferase, mitochondrial (PGS1, Q32NB8); Glycerol-3-phosphate acyltransferase 1, mitochondrial (GPAM, Q9HCL2); Glycerol-3-phosphate dehydrogenase [NAD(+)], cytoplasmic (GPD1, P21695); Phosphatidylglycerophosphatase and protein-tyrosine phosphatase 1 (PTPMT1, Q8WUK0); 1-acyl-sn-glycerol-3-phosphate acyltransferase epsilon (AGPAT5, Q9NUQ2)

## Metabolites
Anteisoheptadecanoyl-CoA; CDP-DG(i-12:0/a-17:0); CDP-DG(i-24:0/i-13:0); CL(i-12:0/a-17:0/i-24:0/i-13:0); Coenzyme A; Cytidine monophosphate; Cytidine triphosphate; Dihydroxyacetone phosphate; Glycerol 3-phosphate; Hydrogen Ion; Isododecanoyl-CoA; LPA(i-12:0/0:0); NAD; NADH; PA(i-12:0/a-17:0); PG(i-12:0/a-17:0); PGP(i-12:0/a-17:0); Phosphate; Pyrophosphate; Water

## Reactions and transport
1. NADH + Dihydroxyacetone phosphate + Hydrogen Ion => NAD + Glycerol 3-phosphate; enzyme: Glycerol-3-phosphate dehydrogenase [NAD(+)], cytoplasmic (GPD1)
2. Isododecanoyl-CoA + Glycerol 3-phosphate => Coenzyme A + LPA(i-12:0/0:0); enzyme: Glycerol-3-phosphate acyltransferase 1, mitochondrial (GPAM)
3. LPA(i-12:0/0:0) + Anteisoheptadecanoyl-CoA => Coenzyme A + PA(i-12:0/a-17:0); enzyme: 1-acyl-sn-glycerol-3-phosphate acyltransferase epsilon (AGPAT5)
4. Cytidine triphosphate + PA(i-12:0/a-17:0) => CDP-DG(i-12:0/a-17:0) + Pyrophosphate; enzyme: Phosphatidate cytidylyltransferase 2 (CDS2); EC 2.7.7.41
5. CDP-DG(i-12:0/a-17:0) + Glycerol 3-phosphate => Cytidine monophosphate + PGP(i-12:0/a-17:0); enzyme: CDP-diacylglycerol--glycerol-3-phosphate 3-phosphatidyltransferase, mitochondrial (PGS1); EC 2.7.8.5
6. Water + PGP(i-12:0/a-17:0) => Phosphate + PG(i-12:0/a-17:0); enzyme: Phosphatidylglycerophosphatase and protein-tyrosine phosphatase 1 (PTPMT1)
7. CDP-DG(i-24:0/i-13:0) + PG(i-12:0/a-17:0) => Cytidine monophosphate + CL(i-12:0/a-17:0/i-24:0/i-13:0); enzyme: Cardiolipin synthase (CRLS1)

## Linked pathways
Glycolysis via Dihydroxyacetone phosphate

## References
PMID 16678169, PMID 21173190, PMID 22409430, PMID 18238778, PMID 16460752, PMID 24549054, PMID 7772607, PMID 14702039, PMID 17974005